Path2Models BMID000000141695: Pentose and glucuronate interconversions
Organism: Rickettsia rickettsii str. Hino
1 reaction and 1 gene.
The model assigns no subsystems; reactions are grouped by the KEGG pathway of their KEGG reaction, so a group may be only a fragment of its pathway. Arrows are two-way because the pipeline did not curate directions.

1. UDP-glucose:NAD+ 6-oxidoreductase, EC 1.1.1.22
   H2O + UDP-D-glucose(2-) + 2 NAD(+) <-> 3 H(+) + 2 NADH(2-) + UDP-alpha-D-glucuronate(3-)  (intracellular)
   Genes: RPJ_06635